Pathway: Biosynthesis of various plant secondary metabolites - Stutzerimonas stutzeri 28a24
KEGG pathway pstt00999
Organism: Stutzerimonas stutzeri 28a24 (Prokaryotes > Bacteria > other Gammaproteobacteria > Stutzerimonas)
Genes are placed on KEGG's reference pathway by orthology. The organism may not use every step.
Only part of this genome's gene assignments is listed here.
Class: Metabolism > Biosynthesis of other secondary metabolites

Reactions:
- L-Methionine => S-Adenosyl-L-methionine. Orthophosphate + Diphosphate + S-Adenosyl-L-methionine <=> ATP + L-Methionine + H2O (R00177, EC 2.5.1.6). Catalysed by S-adenosylmethionine synthetase: CH92_19610.
- cis-beta-D-Glucosyl-2-hydroxycinnamate => cis-2-Hydroxycinnamate. cis-beta-D-Glucosyl-2-hydroxycinnamate + H2O <=> cis-2-Hydroxycinnamate + D-Glucose (R04998, EC 3.2.1.21). Catalysed by beta-glucosidase: CH92_14480.
- 3-Dehydroshikimate => 3,5-Dehydroshikimate. 3-Dehydroshikimate + NADP+ <=> 3,5-Dehydroshikimate + NADPH + H+ (R12885, EC 1.1.1.25). Catalysed by shikimate dehydrogenase: aroE (CH92_00180).
